NT5001 (franciscozorrilla/melanie_screen_GEMs): Glycolysis / Gluconeogenesis
Organism: an organism or community that the file does not name
18 reactions and 25 genes.
The model file names no subsystems; reactions are grouped by the subsystem or pathway that their identifiers have in BiGG, VMH, KEGG or MetaCyc, so a group may be only a fragment of its pathway.

1. Alcohol dehydrogenase (ethanol, NADP), EC 1.1.1.1, 1.1.1.184, 1.1.1.2
   Ethanol + NADP+ <-> Acetaldehyde + H+ + NADPH  (cytosol)
   Genes: NZ_AP025240_1_3698 or NZ_AP025240_1_859

2. Enolase, EC 4.2.1.11
   D-Glycerate 2-phosphate <-> H2O + Phosphoenolpyruvate  (cytosol)
   Genes: NZ_AP025240_1_2632

3. Pyruvate kinase, EC 2.7.1.40
   ADP + H+ + Phosphoenolpyruvate -> ATP + Pyruvate  (cytosol)
   Genes: NZ_AP025240_1_1148 or NZ_AP025240_1_992

4. Pyruvate dehydrogenase, EC 2.3.1.12
   CoA + NAD+ + Pyruvate -> Acetyl-CoA + CO2 + NADH  (cytosol)
   Genes: NZ_AP025240_1_1211

5. Glycine-cleavage complex, EC 1.8.1.4
   NAD+ + Dihydrolipolprotein -> H+ + NADH + Lipoylprotein  (cytosol)
   Genes: NZ_AP025240_1_1211 or (NZ_AP025240_1_1211 and NZ_AP025240_1_1549)

6. Hexokinase (D-glucose:ATP), EC 2.7.1.2
   ATP + D-Glucose -> ADP + D-Glucose 6-phosphate + H+  (cytosol)
   Genes: NZ_AP025240_1_194

7. Glucose-6-phosphate isomerase, EC 5.3.1.9
   D-Glucose 6-phosphate <-> D-Fructose 6-phosphate  (cytosol)
   Genes: NZ_AP025240_1_4064

8. Phosphofructokinase, EC 2.7.1.11
   ATP + D-Fructose 6-phosphate -> ADP + D-Fructose 1,6-bisphosphate + H+  (cytosol)
   Genes: NZ_AP025240_1_1138 or NZ_AP025240_1_1921

9. Fructose-bisphosphate aldolase, EC 4.1.2.13
   D-Fructose 1,6-bisphosphate <-> Dihydroxyacetone phosphate + Glyceraldehyde 3-phosphate  (cytosol)
   Genes: NZ_AP025240_1_1699 or NZ_AP025240_1_1872

10. Triose-phosphate isomerase, EC 5.3.1.1
   Dihydroxyacetone phosphate <-> Glyceraldehyde 3-phosphate  (cytosol)
   Genes: NZ_AP025240_1_2110 or NZ_AP025240_1_517

11. Glyceraldehyde-3-phosphate dehydrogenase, EC 1.2.1.59
   Glyceraldehyde 3-phosphate + NAD+ + Phosphate <-> 3-Phospho-D-glyceroyl phosphate + H+ + NADH  (cytosol)
   Genes: NZ_AP025240_1_3551

12. Phosphoglycerate kinase, EC 2.7.2.3
   3-Phospho-D-glycerate + ATP <-> 3-Phospho-D-glyceroyl phosphate + ADP  (cytosol)
   Genes: NZ_AP025240_1_2110

13. Fructose-bisphosphatase, EC 3.1.3.11
   D-Fructose 1,6-bisphosphate + H2O -> D-Fructose 6-phosphate + Phosphate  (cytosol)
   Genes: NZ_AP025240_1_2833

14. Phosphofructokinase (ppi-dependent, EC 2.7.1.90
   D-Fructose 6-phosphate + Diphosphate -> D-Fructose 1,6-bisphosphate + H+ + Phosphate  (cytosol)
   Genes: NZ_AP025240_1_2271

15. Phosphoglycerate mutase, EC 5.4.2.12
   D-Glycerate 2-phosphate <-> 3-Phospho-D-glycerate  (cytosol)
   Genes: NZ_AP025240_1_1499 or NZ_AP025240_1_1873 or NZ_AP025240_1_2034 or NZ_AP025240_1_3764

16. Glycogen phosphorylase
   Glycogen + Phosphate -> D-Glucose 1-phosphate  (cytosol)
   Genes: NZ_AP025240_1_2777 or NZ_AP025240_1_3526

17. Glucose-1-phosphate adenylyltransferase, EC 2.7.7.27
   ATP + D-Glucose 1-phosphate + H+ -> ADPglucose + Diphosphate  (cytosol)

18. Glycogen synthase (ADPGlc), EC 2.4.1.21
   ADPglucose -> ADP + Glycogen + H+  (cytosol)
   Genes: NZ_AP025240_1_2830